One subsystem of KBase model GCF_000008505.1, a genome-scale metabolic model of [Bacillus thuringiensis] serovar konkukian str. 97-27: 10 reactions and 24 genes.
The model file names no subsystems; reactions are grouped by the subsystem or pathway that their identifiers have in BiGG, VMH, KEGG or MetaCyc, so a group may be only a fragment of its pathway.

1. hydrogenase (ubiquinone-8: 2 protons), EC 1.18.99.1
   2 H+ [cytosol] + H2 [cytosol] + Ubiquinone-8 [cytosol] -> 2 H+ [extracellular space] + Ubiquinol-8 [cytosol]
   Genes: BT9727_4528 and BT9727_4905 and BT9727_1777

2. succinate dehyrdogenase
   FADH2 + Ubiquinone-8 -> FAD + H+ + Ubiquinol-8  (cytosol)
   Genes: (BT9727_4252 and BT9727_4251) or BT9727_4253

3. quinone reductase, EC 1.6.5.2, 1.6.5.3
   NADH + H+ + 2-Demethylmenaquinone 8 -> NAD + 2-Demethylmenaquinol 8  (cytosol)
   Genes: (BT9727_4776 and BT9727_4638 and BT9727_1150 and BT9727_4650) or BT9727_2938

4. lactate oxidation, EC 1.1.2.3
   L-Lactate + Ubiquinone-8 -> Pyruvate + Ubiquinol-8  (cytosol)
   Genes: BT9727_4600 and BT9727_1763 and BT9727_4708

5. Nitrate reductase (Ubiquinol-8), EC 1.7.99.4
   2 H+ [cytosol] + Nitrate [cytosol] + Ubiquinol-8 [cytosol] -> H2O [cytosol] + 2 H+ [extracellular space] + Nitrite [cytosol] + Ubiquinone-8 [cytosol]
   Genes: BT9727_1957 and BT9727_1955 and BT9727_1956 and BT9727_1954

6. Nitrate reductase (Menaquinol-8)
   2 H+ [cytosol] + Nitrate [cytosol] + Menaquinol 8 [cytosol] <-> H2O [cytosol] + 2 H+ [extracellular space] + Nitrite [cytosol] + Menaquinone 8 [cytosol]
   Genes: BT9727_1970 or (BT9727_1957 and BT9727_1955 and BT9727_1956 and BT9727_1954)

7. NADH dehydrogenase (menaquinone-8 & 0 protons), EC 1.6.5.3
   NADH + H+ + Menaquinone 8 -> NAD + Menaquinol 8  (cytosol)
   Genes: (BT9727_4776 and BT9727_4638 and BT9727_1150 and BT9727_4650) or BT9727_2938

8. cytochrome oxidase bd (menaquinol-8: 2 protons)
   0.5 O2 [cytosol] + 2 H+ [cytosol] + Menaquinol 8 [cytosol] -> H2O [cytosol] + 2 H+ [extracellular space] + Menaquinone 8 [cytosol]
   Genes: (BT9727_4528 and BT9727_4905 and BT9727_1777) or (BT9727_4529 and BT9727_4906 and BT9727_1778 and BT9727_3721) or BT9727_4253

9. glycerol-3-phosphate dehydrogenase (menaquinone-8), EC 1.1.99.5
   Glycerol-3-phosphate + Menaquinone 8 -> Glycerone-phosphate + Menaquinol 8  (cytosol)
   Genes: BT9727_0948

10. L-Lactate dehydrogenase (menaquinone), EC 1.1.2.3
   L-Lactate + Menaquinone 8 -> Pyruvate + Menaquinol 8  (cytosol)
   Genes: BT9727_4600 and BT9727_1763 and BT9727_4708

Subsystem: Oxidative Phosphorylation